biomass (sysbiolux/ISB705MetabolicNetworkModeling): Blood group synthesis
Organism: Homo sapiens
13 reactions and 10 genes.

- Galactosyl Glucosyl Ceramide + Uridine diphosphate-N-acetylglucosamine -> Hydrogen Ion + Uridine 5'-diphosphate + Lactotriaosylceramide in the Golgi apparatus. "UDP-GlcNac:Betagal Beta-1, 3-N-Acetylglucosaminyltransferase 5", encoded by B3GNT5.
- Uridine diphosphategalactose + Lactotriaosylceramide -> Hydrogen Ion + Uridine 5'-diphosphate + D-Glucosylceramide in the Golgi apparatus. Beta Galactosyltransferase, no gene assigned.
- D-Glucosylceramide + Cytidine monophosphate N-acetylneuraminic acid -> Hydrogen Ion + Cytidine monophosphate + (Gal)3 (Glc)1 (GlcNac)1 (Cer)1 in the Golgi apparatus. "St3 Beta-Galactoside Alpha-2, 3-Sialyltransferase 3", encoded by ST3GAL3 or ST3GAL3 or ST3GAL3 or ST3GAL3 or ST3GAL3 or ST3GAL3 or ST3GAL3 or ST3GAL3 or ST3GAL3 or ST3GAL3 or ST3GAL3.
- GDP-L-fucose + (Gal)3 (Glc)1 (GlcNac)1 (Cer)1 -> Hydrogen Ion + "Iv3-A-Neu5Ac,Iii4-A-Fuc-Lc4Cer" + Guanosine diphosphate in the Golgi apparatus. "Fucosyltransferase 3 (Galactoside 3 (4)-L-Fucosyltransferase, Lewis Blood Group Included) 1", encoded by FUT3.
- Uridine diphosphategalactose + Lactotriaosylceramide -> Hydrogen Ion + Uridine 5'-diphosphate + Lactoneotetraosylceramide in the Golgi apparatus. "UDP-GlcNac:Betagal Beta-1, 3-N-Acetylglucosaminyltransferase 3, Golgi Apparatus", encoded by B3GNT3.
- Uridine diphosphate-N-acetylglucosamine + Lactoneotetraosylceramide -> Hydrogen Ion + Uridine 5'-diphosphate + "N-Acetyl-D-Glucosaminyl-1,3-Beta-D-Galactosyl-1,4-N-Acetyl-Beta-D-Glucosaminyl-1,3-Beta-D-Galactosyl-1,4-Beta-D-Glucosylceramide" in the Golgi apparatus. "UDP-GlcNac:Betagal Beta-1, 3-N-Acetylglucosaminyltransferase 1", encoded by B3GNT2.
- Uridine diphosphategalactose + "N-Acetyl-D-Glucosaminyl-1,3-Beta-D-Galactosyl-1,4-N-Acetyl-Beta-D-Glucosaminyl-1,3-Beta-D-Galactosyl-1,4-Beta-D-Glucosylceramide" -> Hydrogen Ion + Uridine 5'-diphosphate + Nlc6Cer in the Golgi apparatus. "UDP-GlcNac:Betagal Beta-1, 3-N-Acetylglucosaminyltransferase 3, Golgi Apparatus", encoded by B3GNT3.
- Uridine diphosphate-N-acetylglucosamine + Nlc6Cer -> Hydrogen Ion + Uridine 5'-diphosphate + (Gal)3 (Glc)1 (Glcnac)3 (Cer)1 in the Golgi apparatus. "N-Acetyllactosaminide Beta-1, 6-N-Acetylglucosaminyl-Transferase", encoded by GCNT2.
- Uridine diphosphategalactose + (Gal)3 (Glc)1 (Glcnac)3 (Cer)1 -> Hydrogen Ion + Uridine 5'-diphosphate + I-Antigen in the Golgi apparatus. "UDP-GlcNac:Betagal Beta-1, 3-N-Acetylglucosaminyltransferase 3, Golgi Apparatus", encoded by B3GNT3.
- I-Antigen + 2 GDP-L-fucose -> 2 Hydrogen Ion + (Gal)4 (Glc)1 (GlcNac)3 (LFuc)2 (Cer)1 + 2 Guanosine diphosphate in the Golgi apparatus. Galactoside 2-Alpha-L-Fucosyltransferase 1, encoded by FUT1.
- 2 Uridine diphosphategalactose + (Gal)4 (Glc)1 (GlcNac)3 (LFuc)2 (Cer)1 -> 2 Hydrogen Ion + 2 Uridine 5'-diphosphate + (Gal)6 (Glc)1 (GlcNac)3 (LFuc)2 (Cer)1 in the Golgi apparatus. "Abo Blood Group (Transferase A, Alpha 1-3-N-Acetylgalactosaminyltransferase", encoded by ABO.
- Lactoneotetraosylceramide + Cytidine monophosphate N-acetylneuraminic acid -> Hydrogen Ion + Cytidine monophosphate + "Alpha-N-Acetylneuraminyl-2,3-Beta-D-Galactosyl-1,4-N-Acetyl-Beta-D-Glucosaminyl-1,3-Beta-D-Galactosyl-1,4-D-Glucosylceramide" in the Golgi apparatus. "Type 2 Lactosamine Alpha-2, 3-Sialyltransferase" (EC 2.4.99.10), encoded by ST3GAL6.
- Cytidine monophosphate N-acetylneuraminic acid + "Alpha-N-Acetylneuraminyl-2,3-Beta-D-Galactosyl-1,4-N-Acetyl-Beta-D-Glucosaminyl-1,3-Beta-D-Galactosyl-1,4-D-Glucosylceramide" -> Hydrogen Ion + "3',8'-LD1" + Cytidine monophosphate in the Golgi apparatus. "Alpha-2, 8-Sialyltransferase 8E", encoded by ST8SIA5.

Genes: ABO, B3GNT2, B3GNT3, B3GNT5, FUT1, FUT3, GCNT2, ST3GAL3, ST3GAL6, ST8SIA5